Cardiolipin Biosynthesis CL(13:0/16:0/i-16:0/17:0) (SMP0195136)

Organism: Homo sapiens
Category: Metabolite Pathway / Metabolic

Summary:
Cardiolipin (CL) is an important component of the inner mitochondrial membrane where it constitutes about 20% of the total lipid composition. It is essential for the optimal function of numerous enzymes that are involved in mitochondrial energy metabolism (Wikipedia). Cardiolipin biosynthesis occurs mainly in the mitochondria, but there also exists an alternative synthesis route for CDP-diacylglycerol that takes place in the endoplasmic reticulum. This second route may supplement this pathway. All membrane-localized enzymes are coloured dark green in the image. First, dihydroxyacetone phosphate (or glycerone phosphate) from glycolysis is used by the cytosolic enzyme glycerol-3-phosphate dehydrogenase [NAD(+)] to synthesize sn-glycerol 3-phosphate. Second, the mitochondrial outer membrane enzyme glycerol-3-phosphate acyltransferase esterifies an acyl-group to the sn-1 position of sn-glycerol 3-phosphate to form 1-acyl-sn-glycerol 3-phosphate (lysophosphatidic acid or LPA). Third, the enzyme 1-acyl-sn-glycerol-3-phosphate acyltransferase converts LPA into phosphatidic acid (PA or 1,2-diacyl-sn-glycerol 3-phosphate) by esterifying an acyl-group to the sn-2 position of the glycerol backbone. PA is then transferred to the inner mitochondrial membrane to continue cardiolipin synthesis. Fourth, magnesium-dependent phosphatidate cytidylyltransferase catalyzes the conversion of PA into CDP-diacylglycerol. Fifth, CDP-diacylglycerol--glycerol-3-phosphate 3-phosphatidyltransferase synthesizes phosphatidylglycerophosphate (PGP). Sixth, phosphatidylglycerophosphatase and protein-tyrosine phosphatase dephosphorylates PGP to form phosphatidylglycerol (PG). Last, cardiolipin synthase catalyzes the synthesis of cardiolipin by transferring a phosphatidyl group from a second CDP-diacylglycerol to PG. It requires a divalent metal cation cofactor.

Proteins:
Glycerol-3-phosphate dehydrogenase [NAD(+)], cytoplasmic (GPD1, P21695); 1-Acyl-sn-glycerol-3-phosphate acyltransferase epsilon (AGPAT5, Q9NUQ2); Phosphatidate cytidylyltransferase 2 (CDS2, O95674); CDP-diacylglycerol--glycerol-3-phosphate 3-phosphatidyltransferase, mitochondrial (PGS1, Q32NB8); Phosphatidylglycerophosphatase and protein-tyrosine phosphatase 1 (PTPMT1, Q8WUK0); Cardiolipin synthase (CRLS1, Q9UJA2); Glycerol-3-phosphate acyltransferase

Genes in the diagram:
GPAM

Metabolites:
Coenzyme A; Cytidine monophosphate; Cytidine triphosphate; Dihydroxyacetone phosphate; Glycerol 3-phosphate; Hydrogen Ion; NAD; NADH; PG(16:0/16:0); Phosphate; Pyrophosphate; Tridecanoyl-CoA; Water

Reactions among these elements:
1. Dihydroxyacetone phosphate + NADH => Glycerol 3-phosphate + NAD; enzyme: Glycerol-3-phosphate dehydrogenase [NAD(+)], cytoplasmic (GPD1)

References:
PMID 16678169, PMID 21173190, PMID 22409430, PMID 16460752, PMID 24549054, PMID 7772607, PMID 14702039, PMID 17974005